# Cardiolipin Biosynthesis CL(18:1(9Z)/16:1(9Z)/22:5(4Z,7Z,10Z,13Z,16Z)/14:0) (PW297438)

Organism: Mus musculus
Category: Metabolic
Propagated by homology from PW216064

## Description
Cardiolipin (CL) is an important component of the inner mitochondrial membrane where it constitutes about 20% of the total lipid composition. It is essential for the optimal function of numerous enzymes that are involved in mitochondrial energy metabolism (Wikipedia). Cardiolipin biosynthesis occurs mainly in the mitochondria, but there also exists an alternative synthesis route for CDP-diacylglycerol that takes place in the endoplasmic reticulum. This second route may supplement this pathway. All membrane-localized enzymes are coloured dark green in the image. First, dihydroxyacetone phosphate (or glycerone phosphate) from glycolysis is used by the cytosolic enzyme glycerol-3-phosphate dehydrogenase [NAD(+)] to synthesize sn-glycerol 3-phosphate. Second, the mitochondrial outer membrane enzyme glycerol-3-phosphate acyltransferase esterifies an acyl-group to the sn-1 position of sn-glycerol 3-phosphate to form 1-acyl-sn-glycerol 3-phosphate (lysophosphatidic acid or LPA). Third, the enzyme 1-acyl-sn-glycerol-3-phosphate acyltransferase converts LPA into phosphatidic acid (PA or 1,2-diacyl-sn-glycerol 3-phosphate) by esterifying an acyl-group to the sn-2 position of the glycerol backbone. PA is then transferred to the inner mitochondrial membrane to continue cardiolipin synthesis. Fourth, magnesium-dependent phosphatidate cytidylyltransferase catalyzes the conversion of PA into CDP-diacylglycerol. Fifth, CDP-diacylglycerol--glycerol-3-phosphate 3-phosphatidyltransferase synthesizes phosphatidylglycerophosphate (PGP). Sixth, phosphatidylglycerophosphatase and protein-tyrosine phosphatase dephosphorylates PGP to form phosphatidylglycerol (PG). Last, cardiolipin synthase catalyzes the synthesis of cardiolipin by transferring a phosphatidyl group from a second CDP-diacylglycerol to PG. It requires a divalent metal cation cofactor.

## Reactions among these elements
1. Dihydroxyacetone phosphate + NADH => Glycerol 3-phosphate + NAD; enzyme: Glycerol-3-phosphate dehydrogenase [NAD(+)], cytoplasmic (Gpd1)
2. Oleoyl-CoA + Glycerol 3-phosphate => Coenzyme A + LysoPA(18:1(9Z)/0:0); enzyme: Glycerol-3-phosphate acyltransferase (Gpam), glycerol-3-phosphate acyltransferase
3. LysoPA(18:1(9Z)/0:0) + Palmitoleyl-CoA => PA(18:1(9Z)/16:1(9Z)) + Coenzyme A; enzyme: 1-Acyl-sn-glycerol-3-phosphate acyltransferase epsilon (Agpat5)
4. Cytidine triphosphate + PA(18:1(9Z)/16:1(9Z)) => Pyrophosphate + CDP-DG(18:1(9Z)/16:1(9Z)); enzyme: Phosphatidate cytidylyltransferase 2 (Cds2)
5. CDP-DG(18:1(9Z)/16:1(9Z)) + Glycerol 3-phosphate => PGP(18:1(9Z)/16:1(9Z)) + Cytidine monophosphate; enzyme: CDP-diacylglycerol--glycerol-3-phosphate 3-phosphatidyltransferase, mitochondrial (Pgs1)

## Proteins
Glycerol-3-phosphate dehydrogenase [NAD(+)], cytoplasmic (Gpd1, P13707); Glycerol-3-phosphate dehydrogenase [NAD(+)], cytoplasmic (Gpd1, Q5DTS5); 1-Acyl-sn-glycerol-3-phosphate acyltransferase epsilon (Agpat5, Q9D1E8); 1-acyl-sn-glycerol-3-phosphate acyltransferase epsilon (Agpat5, Q8CGN6); Phosphatidate cytidylyltransferase 2 (Cds2, Q99L43); Phosphatidate cytidylyltransferase 2 (Cds2, Q6NSU1); CDP-diacylglycerol--glycerol-3-phosphate 3-phosphatidyltransferase, mitochondrial (Pgs1, Q8BHF7); CDP-diacylglycerol--glycerol-3-phosphate 3-phosphatidyltransferase, mitochondrial (Pgs1, Q8R4R7); Phosphatidylglycerophosphatase and protein-tyrosine phosphatase 1 (Ptpmt1, Q66GT5); Phosphatidylglycerophosphatase and protein-tyrosine phosphatase 1 (Ptpmt1, Q9D622); Glycerol-3-phosphate acyltransferase; Cardiolipin synthase

## Genes in the diagram
Gpam, Crls1

## Metabolites
CDP-DG(18:1(9Z)/16:1(9Z)); Coenzyme A; Cytidine monophosphate; Cytidine triphosphate; Dihydroxyacetone phosphate; Glycerol 3-phosphate; Hydrogen Ion; LysoPA(18:1(9Z)/0:0); NAD; NADH; Oleoyl-CoA; PA(18:1(9Z)/16:1(9Z)); Palmitoleyl-CoA; PG(16:0/16:0); PGP(18:1(9Z)/16:1(9Z)); Phosphate; Pyrophosphate; Water